De Novo Triacylglycerol Biosynthesis TG(i-20:0/12:0/a-17:0) (SMP0103707, PW104747)

Organism: Mus musculus
Category: Metabolic
Propagated by homology from PW040785

Description:
A triglyceride (TG, triacylglycerol, TAG, or triacylglyceride) is an ester derived from glycerol and three fatty acids. Triglycerides are the main constituents of body fat in humans and other animals, as well as vegetable fat. They are also present in the blood to enable the bidirectional transference of adipose fat and blood glucose from the liver, and are a major component of human skin oils (Wikipedia). De novo biosynthesis of triglycerides is also known as the phosphatidic acid pathway, and it is mainly associated with the liver and adipose tissue. All membrane-localized enzymes are coloured dark green in the image. First, dihydroxyacetone phosphate (or glycerone phosphate) from glycolysis is used by the cytosolic enzyme glycerol-3-phosphate dehydrogenase [NAD(+)] to synthesize sn-glycerol 3-phosphate. Second, the mitochondrial outer membrane enzyme glycerol-3-phosphate acyltransferase esterifies an acyl-group to the sn-1 position of sn-glycerol 3-phosphate to form 1-acyl-sn-glycerol 3-phosphate (lysophosphatidic acid or LPA). The next three steps are localized to the endoplasmic reticulum membrane. The enzyme 1-acyl-sn-glycerol-3-phosphate acyltransferase converts LPA into phosphatidic acid (1,2-diacyl-sn-glycerol 3-phosphate) by esterifying an acyl-group to the sn-2 position of the glycerol backbone. Next, magnesium-dependent phosphatidate phosphatase catalyzes the conversion of phosphatidic acid into diacylglycerol. Last, the enzyme diacylglycerol O-acyltransferase synthesizes triacylglycerol from diacylglycerol and a fatty acyl-CoA.

Proteins:
Diacylglycerol O-acyltransferase 1 (Dgat1, Q9Z2A7); Glycerol-3-phosphate acyltransferase 1, mitochondrial (Gpam, Q61586); Phosphatidate phosphatase LPIN1 (Lpin1, Q91ZP3); 1-acyl-sn-glycerol-3-phosphate acyltransferase beta (Agpat2, Q8K3K7); Glycerol-3-phosphate dehydrogenase [NAD(+)], cytoplasmic (Gpd1, P13707)

Metabolites:
Anteisoheptadecanoyl-CoA; Coenzyme A; DG(i-20:0/12:0/0:0); Dihydroxyacetone phosphate; Glycerol 3-phosphate; Hydrogen Ion; Isoeicosanoyl-CoA; LPA(i-20:0/0:0); Lauroyl-CoA; NAD; NADH; PA(i-20:0/12:0); Phosphate; TG(i-20:0/12:0/a-17:0); Water

Steps:
1. NADH + Dihydroxyacetone phosphate + Hydrogen Ion => NAD + Glycerol 3-phosphate; enzyme: Glycerol-3-phosphate dehydrogenase [NAD(+)], cytoplasmic (Gpd1)
2. Isoeicosanoyl-CoA + Glycerol 3-phosphate => Coenzyme A + LPA(i-20:0/0:0); enzyme: Glycerol-3-phosphate acyltransferase 1, mitochondrial (Gpam)
3. Transport: LPA(i-20:0/0:0) [Mitochondrial Outer Membrane] => LPA(i-20:0/0:0) [Endoplasmic Reticulum Membrane]
4. LPA(i-20:0/0:0) + Lauroyl-CoA => Coenzyme A + PA(i-20:0/12:0); enzyme: 1-acyl-sn-glycerol-3-phosphate acyltransferase beta (Agpat2)
5. Water + PA(i-20:0/12:0) => DG(i-20:0/12:0/0:0) + Phosphate; enzyme: Phosphatidate phosphatase LPIN1 (Lpin1)
6. Anteisoheptadecanoyl-CoA + DG(i-20:0/12:0/0:0) => Coenzyme A + TG(i-20:0/12:0/a-17:0); enzyme: Diacylglycerol O-acyltransferase 1 (Dgat1)

Linked pathways:
Glycolysis via Dihydroxyacetone phosphate

References:
PMID 8944226